Biosynthesis of amino acids - Francisella tularensis subsp. tularensis SCHU S4 NR-28534
KEGG pathway ftq01230
Organism: Francisella tularensis subsp. tularensis SCHU S4 NR-28534 (Prokaryotes > Bacteria > other Gammaproteobacteria > Francisella)
Derived from the reference map by orthology, which does not show that the pathway is active here.
Class: Pathway map

[Valine/isoleucine biosynthesis, pyruvate => valine / 2-oxobutanoate => isoleucine (module M00019, complete in this genome)]
1. Pyruvate => (S)-2-Acetolactate. (S)-2-Acetolactate + CO2 <=> 2 Pyruvate (R00226, EC 2.2.1.6). Catalysed by acetolactate synthase I/II/III large subunit: RO31_0731; acetolactate synthase I/III small subunit: RO31_0733.
2. (S)-2-Acetolactate <=> 3-Hydroxy-3-methyl-2-oxobutanoic acid (R05071, EC 1.1.1.86). Catalysed by ketol-acid reductoisomerase: RO31_0736.
3. 3-Hydroxy-3-methyl-2-oxobutanoic acid => (R)-2,3-Dihydroxy-3-methylbutanoate. (R)-2,3-Dihydroxy-3-methylbutanoate + NADP+ <=> 3-Hydroxy-3-methyl-2-oxobutanoic acid + NADPH + H+ (R04440, EC 1.1.1.86). Catalysed by ketol-acid reductoisomerase: RO31_0736.
Alternative to steps 2-3: (S)-2-Acetolactate => (R)-2,3-Dihydroxy-3-methylbutanoate. (R)-2,3-Dihydroxy-3-methylbutanoate + NADP+ <=> (S)-2-Acetolactate + NADPH + H+ (R04439, EC 1.1.1.86). Catalysed by ketol-acid reductoisomerase: RO31_0736.
4. (R)-2,3-Dihydroxy-3-methylbutanoate => 3-Methyl-2-oxobutanoic acid. (R)-2,3-Dihydroxy-3-methylbutanoate <=> 3-Methyl-2-oxobutanoic acid + H2O (R04441, EC 4.2.1.9). Catalysed by dihydroxy-acid dehydratase: ilvD (RO31_0730).
5. 3-Methyl-2-oxobutanoic acid <=> L-Valine. L-Valine + 2-Oxoglutarate <=> 3-Methyl-2-oxobutanoic acid + L-Glutamate (R01214, EC 2.6.1.42). Catalysed by branched-chain amino acid aminotransferase: ilvE (RO31_0287).
6. New starting compound: 2-Oxobutanoate => (S)-2-Aceto-2-hydroxybutanoate. Pyruvate + 2-Oxobutanoate <=> (S)-2-Aceto-2-hydroxybutanoate + CO2 (R08648, EC 2.2.1.6). Catalysed by acetolactate synthase I/II/III large subunit: RO31_0731; acetolactate synthase I/III small subunit: RO31_0733.
7. (S)-2-Aceto-2-hydroxybutanoate <=> (R)-3-Hydroxy-3-methyl-2-oxopentanoate (R05069, EC 1.1.1.86). Catalysed by ketol-acid reductoisomerase: RO31_0736.
8. (R)-3-Hydroxy-3-methyl-2-oxopentanoate => (R)-2,3-Dihydroxy-3-methylpentanoate. (R)-2,3-Dihydroxy-3-methylpentanoate + NADP+ <=> (R)-3-Hydroxy-3-methyl-2-oxopentanoate + NADPH + H+ (R05068, EC 1.1.1.86). Catalysed by ketol-acid reductoisomerase: RO31_0736.
9. (R)-2,3-Dihydroxy-3-methylpentanoate => (S)-3-Methyl-2-oxopentanoic acid. (R)-2,3-Dihydroxy-3-methylpentanoate <=> (S)-3-Methyl-2-oxopentanoic acid + H2O (R05070, EC 4.2.1.9). Catalysed by dihydroxy-acid dehydratase: ilvD.
10. (S)-3-Methyl-2-oxopentanoic acid <=> L-Isoleucine. L-Isoleucine + 2-Oxoglutarate <=> (S)-3-Methyl-2-oxopentanoic acid + L-Glutamate (R02199, EC 2.6.1.42). Catalysed by branched-chain amino acid aminotransferase: ilvE.

[Shikimate pathway, phosphoenolpyruvate + erythrose-4P => chorismate (module M00022, complete in this genome)]
1. Phosphoenolpyruvate + D-Erythrose 4-phosphate => 2-Dehydro-3-deoxy-D-arabino-heptonate 7-phosphate. Phosphoenolpyruvate + D-Erythrose 4-phosphate + H2O <=> 2-Dehydro-3-deoxy-D-arabino-heptonate 7-phosphate + Orthophosphate (R01826, EC 2.5.1.54). Catalysed by 3-deoxy-7-phosphoheptulonate synthase: RO31_1107.
2. 2-Dehydro-3-deoxy-D-arabino-heptonate 7-phosphate => 3-Dehydroquinate. 2-Dehydro-3-deoxy-D-arabino-heptonate 7-phosphate <=> 3-Dehydroquinate + Orthophosphate (R03083, EC 4.2.3.4). Catalysed by 3-dehydroquinate synthase: aroB (RO31_1341).
3. 3-Dehydroquinate => 3-Dehydroshikimate. 3-Dehydroquinate <=> 3-Dehydroshikimate + H2O (R03084, EC 4.2.1.10). Catalysed by 3-dehydroquinate dehydratase II: aroQ (RO31_0533).
4. 3-Dehydroshikimate => Shikimate. Shikimate + NADP+ <=> 3-Dehydroshikimate + NADPH + H+ (R02413, EC 1.1.1.25). Catalysed by shikimate dehydrogenase: RO31_0271.
5. Shikimate => Shikimate 3-phosphate. ATP + Shikimate <=> ADP + Shikimate 3-phosphate (R02412, EC 2.7.1.71). Catalysed by shikimate kinase: aroK (RO31_1342).
6. Shikimate 3-phosphate => 5-O-(1-Carboxyvinyl)-3-phosphoshikimate. Phosphoenolpyruvate + Shikimate 3-phosphate <=> Orthophosphate + 5-O-(1-Carboxyvinyl)-3-phosphoshikimate (R03460, EC 2.5.1.19). Catalysed by 3-phosphoshikimate 1-carboxyvinyltransferase: aroA (RO31_0674).
7. 5-O-(1-Carboxyvinyl)-3-phosphoshikimate => Chorismate. 5-O-(1-Carboxyvinyl)-3-phosphoshikimate <=> Chorismate + Orthophosphate (R01714, EC 4.2.3.5). Catalysed by chorismate synthase: aroC (RO31_1010).

[Tryptophan biosynthesis, chorismate => tryptophan (module M00023, complete in this genome)]
1. Chorismate => Anthranilate. Chorismate + Ammonia <=> Anthranilate + Pyruvate + H2O (R00985, EC 4.1.3.27). Catalysed by anthranilate synthase component I: trpE (RO31_2144); anthranilate synthase component II: RO31_1086, RO31_2143. Alternatively: Chorismate + L-Glutamine <=> Anthranilate + Pyruvate + L-Glutamate (R00986, EC 4.1.3.27). Catalysed by anthranilate synthase component I: trpE; anthranilate synthase component II: RO31_1086, RO31_2143.
2. Anthranilate => N-(5-Phospho-D-ribosyl)anthranilate. N-(5-Phospho-D-ribosyl)anthranilate + Diphosphate <=> Anthranilate + 5-Phospho-alpha-D-ribose 1-diphosphate (R01073, EC 2.4.2.18). Catalysed by anthranilate phosphoribosyltransferase: trpD (RO31_2142).
3. N-(5-Phospho-D-ribosyl)anthranilate <=> 1-(2-Carboxyphenylamino)-1-deoxy-D-ribulose 5-phosphate (R03509, EC 5.3.1.24). Catalysed by indole-3-glycerol phosphate synthase / phosphoribosylanthranilate isomerase: RO31_2136.
4. 1-(2-Carboxyphenylamino)-1-deoxy-D-ribulose 5-phosphate => Indoleglycerol phosphate. 1-(2-Carboxyphenylamino)-1-deoxy-D-ribulose 5-phosphate <=> Indoleglycerol phosphate + CO2 + H2O (R03508, EC 4.1.1.48). Catalysed by indole-3-glycerol phosphate synthase / phosphoribosylanthranilate isomerase: RO31_2136.
5. Indoleglycerol phosphate => L-Tryptophan. L-Serine + Indoleglycerol phosphate <=> L-Tryptophan + D-Glyceraldehyde 3-phosphate + H2O (R02722, EC 4.2.1.20). Catalysed by tryptophan synthase alpha chain: trpA (RO31_2109); tryptophan synthase beta chain: trpB (RO31_2110).

[Glycolysis, core module involving three-carbon compounds (module M00002, complete in this genome)]
1. Glycerone phosphate <=> D-Glyceraldehyde 3-phosphate. D-Glyceraldehyde 3-phosphate <=> Glycerone phosphate (R01015, EC 5.3.1.1). Catalysed by triosephosphate isomerase (TIM): tpiA (RO31_0085).
2. D-Glyceraldehyde 3-phosphate <=> 3-Phospho-D-glyceroyl phosphate. D-Glyceraldehyde 3-phosphate + Orthophosphate + NAD+ <=> 3-Phospho-D-glyceroyl phosphate + NADH + H+ (R01061, EC 1.2.1.12). Catalysed by glyceraldehyde 3-phosphate dehydrogenase (phosphorylating): gap (RO31_1601).
3. 3-Phospho-D-glyceroyl phosphate <=> 3-Phospho-D-glycerate. ATP + 3-Phospho-D-glycerate <=> ADP + 3-Phospho-D-glyceroyl phosphate (R01512, EC 2.7.2.3). Catalysed by phosphoglycerate kinase: pgk (RO31_1600).
4. 3-Phospho-D-glycerate <=> 2-Phospho-D-glycerate. 2-Phospho-D-glycerate <=> 3-Phospho-D-glycerate (R01518, EC 5.4.2.12). Catalysed by 2,3-bisphosphoglycerate-independent phosphoglycerate mutase: gpmI (RO31_1552).
5. 2-Phospho-D-glycerate <=> Phosphoenolpyruvate. 2-Phospho-D-glycerate <=> Phosphoenolpyruvate + H2O (R00658, EC 4.2.1.11). Catalysed by enolase 1/2/3: eno (RO31_0808).
6. Phosphoenolpyruvate => Pyruvate. ATP + Pyruvate <=> ADP + Phosphoenolpyruvate (R00200, EC 2.7.1.40). Catalysed by pyruvate kinase: pyk (RO31_1599).

[Threonine biosynthesis, aspartate => homoserine => threonine (module M00018, complete in this genome)]
1. L-Aspartate => 4-Phospho-L-aspartate. ATP + L-Aspartate <=> ADP + 4-Phospho-L-aspartate (R00480, EC 2.7.2.4). Catalysed by bifunctional aspartokinase / homoserine dehydrogenase 1: RO31_0479.
2. 4-Phospho-L-aspartate => L-Aspartate 4-semialdehyde. L-Aspartate 4-semialdehyde + Orthophosphate + NADP+ <=> 4-Phospho-L-aspartate + NADPH + H+ (R02291, EC 1.2.1.11). Catalysed by aspartate-semialdehyde dehydrogenase: asd (RO31_0477).
3. L-Aspartate 4-semialdehyde => L-Homoserine. L-Homoserine + NAD+ <=> L-Aspartate 4-semialdehyde + NADH + H+ (R01773, EC 1.1.1.3). Catalysed by bifunctional aspartokinase / homoserine dehydrogenase 1: RO31_0479. Alternatively: L-Homoserine + NADP+ <=> L-Aspartate 4-semialdehyde + NADPH + H+ (R01775, EC 1.1.1.3). Catalysed by bifunctional aspartokinase / homoserine dehydrogenase 1: RO31_0479.
4. L-Homoserine => O-Phospho-L-homoserine. ATP + L-Homoserine <=> ADP + O-Phospho-L-homoserine (R01771, EC 2.7.1.39). Catalysed by homoserine kinase: RO31_0481.
5. O-Phospho-L-homoserine => L-Threonine. O-Phospho-L-homoserine + H2O <=> L-Threonine + Orthophosphate (R01466, EC 4.2.3.1). Catalysed by threonine synthase: thrC (RO31_0483).

[Pentose phosphate pathway, non-oxidative phase, fructose-6P => ribose-5P (module M00007, complete in this genome)]
1. D-Fructose 6-phosphate + D-Glyceraldehyde 3-phosphate <=> D-Erythrose 4-phosphate + D-Xylulose 5-phosphate (R01067, EC 2.2.1.1). Catalysed by transketolase: tkt (RO31_1602).
2. D-Erythrose 4-phosphate + D-Fructose 6-phosphate <=> Sedoheptulose 7-phosphate + D-Glyceraldehyde 3-phosphate. Sedoheptulose 7-phosphate + D-Glyceraldehyde 3-phosphate <=> D-Erythrose 4-phosphate + D-Fructose 6-phosphate (R08575, EC 2.2.1.2). Catalysed by transaldolase: tal (RO31_1267).
3. Sedoheptulose 7-phosphate + D-Glyceraldehyde 3-phosphate <=> D-Ribose 5-phosphate + D-Xylulose 5-phosphate (R01641, EC 2.2.1.1). Catalysed by transketolase: tkt.
4. D-Xylulose 5-phosphate <=> D-Ribulose 5-phosphate. D-Ribulose 5-phosphate <=> D-Xylulose 5-phosphate (R01529, EC 5.1.3.1). Catalysed by ribulose-phosphate 3-epimerase: rpe (RO31_0906).
5. D-Ribulose 5-phosphate <=> D-Ribose 5-phosphate. D-Ribose 5-phosphate <=> D-Ribulose 5-phosphate (R01056, EC 5.3.1.6). Catalysed by ribose 5-phosphate isomerase A: rpiA (RO31_1410).

[Serine biosynthesis, glycerate-3P => serine (module M00020, complete in this genome)]
1. 3-Phospho-D-glycerate <=> 3-Phosphonooxypyruvate. 3-Phospho-D-glycerate + NAD+ <=> 3-Phosphonooxypyruvate + NADH + H+ (R01513, EC 1.1.1.95). Catalysed by D-3-phosphoglycerate dehydrogenase / 2-oxoglutarate reductase: RO31_1435.
2. 3-Phosphonooxypyruvate <=> O-Phospho-L-serine. O-Phospho-L-serine + 2-Oxoglutarate <=> 3-Phosphonooxypyruvate + L-Glutamate (R04173, EC 2.6.1.52). Catalysed by phosphoserine aminotransferase: RO31_0637.
3. O-Phospho-L-serine => L-Serine. O-Phospho-L-serine + H2O <=> L-Serine + Orthophosphate (R00582, EC 3.1.3.3). Catalysed by phosphoserine phosphatase: RO31_0650.

[Citrate cycle, first carbon oxidation, oxaloacetate => 2-oxoglutarate (module M00010, complete in this genome)]
1. Oxaloacetate + Acetyl-CoA => Citrate. Citrate + CoA <=> Acetyl-CoA + H2O + Oxaloacetate (R00351, EC 2.3.3.1). Catalysed by citrate synthase: gltA (RO31_0076).
2. Citrate => Isocitrate. Citrate <=> cis-Aconitate + H2O (R01325, EC 4.2.1.3). Catalysed by aconitate hydratase A / 2-methylisocitrate dehydratase: acnA (RO31_0094). Then: Isocitrate <=> cis-Aconitate + H2O (R01900, EC 4.2.1.3). Catalysed by aconitate hydratase A / 2-methylisocitrate dehydratase: acnA. Alternatively: Citrate <=> Isocitrate (R01324, EC 4.2.1.3). Catalysed by aconitate hydratase A / 2-methylisocitrate dehydratase: acnA.
3. Isocitrate => 2-Oxoglutarate. Isocitrate + NADP+ <=> Oxalosuccinate + NADPH + H+ (R01899, EC 1.1.1.42). Catalysed by isocitrate dehydrogenase: RO31_1790. Then: Oxalosuccinate <=> 2-Oxoglutarate + CO2 (R00268, EC 1.1.1.42). Catalysed by isocitrate dehydrogenase: RO31_1790. Alternatively: Isocitrate + NADP+ <=> 2-Oxoglutarate + CO2 + NADPH + H+ (R00267, EC 1.1.1.42). Catalysed by isocitrate dehydrogenase: RO31_1790.

[Phenylalanine biosynthesis, chorismate => phenylpyruvate => phenylalanine (module M00024, partly present)]
1. Chorismate <=> Prephenate (R01715, EC 5.4.99.5). Catalysed by chorismate mutase: RO31_1947; chorismate mutase: aroH (RO31_0963).
2. Prephenate => Phenylpyruvate. Prephenate <=> Phenylpyruvate + H2O + CO2 (R01373, EC 4.2.1.51, 4.2.1.91). Catalysed by cyclohexadienyl dehydratase: RO31_0314; prephenate dehydratase: pheA (RO31_0659).
3. Phenylpyruvate => L-Phenylalanine. L-Phenylalanine + 2-Oxoglutarate <=> Phenylpyruvate + L-Glutamate (R00694, EC 2.6.1.1). Catalysed by aspartate aminotransferase: RO31_1019, RO31_1354.

[Further reactions]
meso-2,6-Diaminoheptanedioate => L-Lysine. meso-2,6-Diaminoheptanedioate <=> L-Lysine + CO2 (R00451, EC 4.1.1.20). Catalysed by diaminopimelate decarboxylase: RO31_1785.
L-Methionine => S-Adenosyl-L-methionine. Orthophosphate + Diphosphate + S-Adenosyl-L-methionine <=> ATP + L-Methionine + H2O (R00177, EC 2.5.1.6). Catalysed by S-adenosylmethionine synthetase: metK (RO31_0172).
D-Fructose 1,6-bisphosphate <=> D-Glyceraldehyde 3-phosphate. D-Fructose 1,6-bisphosphate <=> Glycerone phosphate + D-Glyceraldehyde 3-phosphate (R01068, EC 4.1.2.13). Catalysed by fructose-bisphosphate aldolase, class II: fba (RO31_1598).
(S)-1-Pyrroline-5-carboxylate => L-Proline. L-Proline + NADP+ <=> (S)-1-Pyrroline-5-carboxylate + NADPH + H+ (R01251, EC 1.5.1.2). Catalysed by pyrroline-5-carboxylate reductase: proC (RO31_1833).
3-(4-Hydroxyphenyl)pyruvate => L-Tyrosine. L-Tyrosine + 2-Oxoglutarate <=> 3-(4-Hydroxyphenyl)pyruvate + L-Glutamate (R00734, EC 2.6.1.1). Catalysed by aspartate aminotransferase: RO31_1019, RO31_1354.
L-Arogenate => L-Phenylalanine. L-Arogenate <=> L-Phenylalanine + H2O + CO2 (R00691, EC 4.2.1.51, 4.2.1.91). Catalysed by cyclohexadienyl dehydratase: RO31_0314; prephenate dehydratase: pheA.
D-Ribose 5-phosphate => 5-Phospho-alpha-D-ribose 1-diphosphate. ATP + D-Ribose 5-phosphate <=> AMP + 5-Phospho-alpha-D-ribose 1-diphosphate (R01049, EC 2.7.6.1). Catalysed by ribose-phosphate pyrophosphokinase: prs (RO31_0769).
3-Methyl-2-oxobutanoic acid => alpha-Isopropylmalate. alpha-Isopropylmalate + CoA <=> Acetyl-CoA + 3-Methyl-2-oxobutanoic acid + H2O (R01213, EC 2.3.3.13). Catalysed by 2-isopropylmalate synthase: RO31_0288.
L-Aspartate <=> Oxaloacetate. L-Aspartate + 2-Oxoglutarate <=> Oxaloacetate + L-Glutamate (R00355, EC 2.6.1.1). Catalysed by aspartate aminotransferase: RO31_1019, RO31_1354.
L-Aspartate => L-Alanine. L-Aspartate <=> L-Alanine + CO2 (R00397, EC 4.1.1.12). Catalysed by aspartate 4-decarboxylase: RO31_0955.
L-Aspartate => L-Asparagine. ATP + L-Aspartate + L-Glutamine + H2O <=> AMP + Diphosphate + L-Asparagine + L-Glutamate (R00578, EC 6.3.5.4). Catalysed by asparagine synthase (glutamine-hydrolysing): asnB (RO31_1711).
L-Glutamate => L-Glutamine. ATP + L-Glutamate + Ammonia <=> ADP + Orthophosphate + L-Glutamine (R00253, EC 6.3.1.2). Catalysed by glutamine synthetase: RO31_0223.
Glycine <=> L-Serine. 5,10-Methylenetetrahydrofolate + Glycine + H2O <=> Tetrahydrofolate + L-Serine (R00945, EC 2.1.2.1). Catalysed by glycine hydroxymethyltransferase: glyA (RO31_1447).
L-Serine => Pyruvate. L-Serine <=> Pyruvate + Ammonia (R00220, EC 4.3.1.17). Catalysed by L-serine dehydratase: RO31_0661.
(S)-1-Pyrroline-5-carboxylate => L-Proline. L-Proline + NAD+ <=> (S)-1-Pyrroline-5-carboxylate + NADH + H+ (R01248, EC 1.5.1.2). Catalysed by pyrroline-5-carboxylate reductase: proC.
L-Leucine <=> 4-Methyl-2-oxopentanoate. L-Leucine + 2-Oxoglutarate <=> 4-Methyl-2-oxopentanoate + L-Glutamate (R01090, EC 2.6.1.42). Catalysed by branched-chain amino acid aminotransferase: ilvE.

[Modules complete in this genome]
Valine/isoleucine biosynthesis, pyruvate => valine / 2-oxobutanoate => isoleucine (M00019)
Serine biosynthesis, glycerate-3P => serine (M00020)
Shikimate pathway, phosphoenolpyruvate + erythrose-4P => chorismate (M00022)
Tryptophan biosynthesis, chorismate => tryptophan (M00023)
Citrate cycle, first carbon oxidation, oxaloacetate => 2-oxoglutarate (M00010)
Glycolysis, core module involving three-carbon compounds (M00002)
PRPP biosynthesis, ribose-5P => PRPP (M00005)
Pentose phosphate pathway, non-oxidative phase, fructose-6P => ribose-5P (M00007)
Threonine biosynthesis, aspartate => homoserine => threonine (M00018)
